GCF_000203855.3_ASM20385v3_genomic (zimmmermann-kogadeeva-group/GEMsembler): S-adenosyl-L-methionine salvage I
Organism: an organism or community that the file does not name
10 reactions and 4 genes.

1. S-Adenosyl-L-homocysteine homocysteinylribohydrolase (rxn00143_c0), EC 3.2.2.9
   H2O + S-Adenosyl-homocysteine ⇌ Adenine + S-Ribosylhomocysteine  (cytosol)
   Genes: NC_004567.2_1971373_1970741

2. Methylthioadenosine methylthioribohydrolase (rxn01021_c0), EC 3.2.2.9, 3.2.2.16
   H2O + 5-Methylthioadenosine ⇌ Adenine + 5-Methylthio-D-ribose  (cytosol)
   Genes: NC_004567.2_1971373_1970741

3. 5'-deoxyadenosine nuclosidase (rxn08013_c0), EC 3.2.2.9
   H2O + 5'-Deoxyadenosine ⇌ Adenine + 5'-deoxyribose  (cytosol)
   Genes: NC_004567.2_1971373_1970741

4. 5'-deoxyadenosine nuclosidase (rxn13649_c0), EC 3.2.2.9
   H2O + 5'-Deoxyadenosine ⇌ Adenine + 5-Deoxy-D-ribose  (cytosol)
   Genes: NC_004567.2_1971373_1970741

5. S-(5-deoxy-D-ribos-5-yl)-L-homocysteine homocysteine-lyase (rxn00955_c0), EC 4.4.1.21, 3.13.1.2
   H2O + S-Ribosylhomocysteine ⇌ Homocysteine + D-Ribose  (cytosol)
   Genes: NC_004567.2_710127_710597

6. 5-Methyltetrahydropteroyltri-L-glutamate:L-homocysteine S-methyltransferase (rxn03052_c0), EC 2.1.1.14
   Homocysteine + 5-Methyltetrahydropteroyltri-L-glutamate → L-Methionine + Tetrahydropteroyltri-L-glutamate  (cytosol)
   Genes: NC_004567.2_1260049_1257788

7. ATP:L-methionine S-adenosyltransferase (rxn00126_c0), EC 2.5.1.6, 2.4.2.13
   H2O + ATP + L-Methionine → PPi + Phosphate + H+ + S-Adenosyl-L-methionine  (cytosol)
   Genes: NC_004567.2_1189931_1191112

8. 5-methyltetrahydropteroyltri-L-glutamate:L-selenohomocysteine Se-methyltransferase (rxn16206_c0), EC 2.1.1.14
   5-Methyltetrahydropteroyltri-L-glutamate + Selenohomocysteine ⇌ Tetrahydropteroyltri-L-glutamate + Selenomethionine  (cytosol)
   Genes: NC_004567.2_1260049_1257788

9. ATP:L-selenomethione S-adenosyltransferase (rxn03264_c0), EC 2.5.1.6, 2.4.2.13
   H2O + ATP + Selenomethionine → PPi + Phosphate + H+ + Se-Adenosylselenomethionine  (cytosol)
   Genes: NC_004567.2_1189931_1191112

10. S-ribosylhomocysteine lyase (rxn05958_c0), EC 4.4.1.21, 3.13.1.2
   S-Ribosylhomocysteine ⇌ Homocysteine + 4-5-dihydroxy-2-3-pentanedione  (cytosol)
   Genes: NC_004567.2_710127_710597